A KEGG organism pathway
Organism: Thermotoga sp. Cell2 (Prokaryotes > Bacteria > Thermotogota > Thermotoga)
Genes are placed on KEGG's reference pathway by orthology. The organism may not use every step.
Only part of this genome's gene assignments is listed here.

Reactions
- D-Ribose 5-phosphate + D-Glyceraldehyde 3-phosphate + L-Glutamine => Pyridoxal phosphate. D-Ribose 5-phosphate + D-Glyceraldehyde 3-phosphate + L-Glutamine <=> Pyridoxal phosphate + L-Glutamate + 3 H2O + Orthophosphate (R10089, EC 4.3.3.6). Catalysed by pyridoxal 5'-phosphate synthase pdxS subunit: CELL2_02410; pyridoxal 5'-phosphate synthase pdxT subunit: CELL2_02415.
- O-Phospho-4-hydroxy-L-threonine => 4-Hydroxy-L-threonine. O-Phospho-4-hydroxy-L-threonine + H2O <=> 4-Hydroxy-L-threonine + Orthophosphate (R05086, EC 4.2.3.1). Catalysed by threonine synthase: CELL2_02030.

Name of this pathway: Vitamin B6 metabolism - Thermotoga sp. Cell2
KEGG pathway thz00750
Class: Metabolism > Metabolism of cofactors and vitamins

Modules complete in this genome
- Pyridoxal phosphate biosynthesis, R5P + glyceraldehyde-3P + glutamine => pyridoxal-P (M00916)
